A KEGG organism pathway
Organism: Schaalia odontolytica (Prokaryotes > Bacteria > Actinomycetota > Schaalia) (part 5 of 5)
Derived from the reference map by orthology, which does not show that the pathway is active here.

Further reactions
- O-Phospho-L-serine <=> L-Cysteine. O-Phospho-L-serine + Hydrogen sulfide <=> L-Cysteine + Orthophosphate (R07274, EC 2.5.1.47). Catalysed by cysteine synthase: cysK.
- Thymine <=> Thymidine. Thymidine + Orthophosphate <=> Thymine + 2-Deoxy-D-ribose 1-phosphate (R01570, EC 2.4.2.4). Catalysed by thymidine phosphorylase: FBF35_08370.
- dTTP <=> dTMP. dTTP + H2O <=> dTMP + Diphosphate (R11323, EC 3.6.1.-). Catalysed by nucleoside triphosphate pyrophosphatase: FBF35_07900.
- Thymidine <=> dTMP. dTMP + H2O <=> Thymidine + Orthophosphate (R01569, EC 3.1.3.5). Catalysed by 5'-nucleotidase: FBF35_00240, FBF35_08400; 5'-nucleotidase: FBF35_09155.
- Biotin <=> Biotinyl-5'-AMP. ATP + Biotin <=> Diphosphate + Biotinyl-5'-AMP (R01074, EC 6.3.4.15). Catalysed by BirA family transcriptional regulator, biotin operon repressor / biotin---[acetyl-CoA-carboxylase] ligase: FBF35_04430.
- Biotinyl-5'-AMP <=> Holo-[carboxylase]. Biotinyl-5'-AMP + Apo-[carboxylase] <=> AMP + Holo-[carboxylase] (R05145, EC 6.3.4.15). Catalysed by BirA family transcriptional regulator, biotin operon repressor / biotin---[acetyl-CoA-carboxylase] ligase: FBF35_04430.
- ADP-glucose <=> alpha-Maltose 1-phosphate. ADP-glucose + D-Glucose 1-phosphate <=> ADP + alpha-Maltose 1-phosphate (R11530, EC 2.4.1.342). Catalysed by alpha-maltose-1-phosphate synthase: glgA (FBF35_05870).
- alpha-Maltose 1-phosphate <=> Amylose. alpha-Maltose 1-phosphate + Amylose(n) <=> Orthophosphate + Amylose(n+2) (R09994, EC 2.4.99.16). Catalysed by starch synthase (maltosyl-transferring): FBF35_04240.
- Starch <=> Dextrin. Starch <=> Dextrin + Maltose (R02112, EC 3.2.1.1). Catalysed by alpha-amylase: FBF35_07985.
- Maltodextrin <=> Maltose. Maltodextrin + H2O <=> Maltose (R11262, EC 3.2.1.1). Catalysed by alpha-amylase: FBF35_07985.
- Maltose <=> D-Glucose. Amylose + n D-Glucose <=> n Maltose (R05196, EC 2.4.1.25). Catalysed by 4-alpha-glucanotransferase: malQ.
- Tetrahydrobiopterin <=> 7,8-Dihydrobiopterin. Tetrahydrobiopterin + NADP+ <=> 7,8-Dihydrobiopterin + NADPH + H+ (R11765, EC 1.5.1.3). Catalysed by dihydrofolate reductase: FBF35_06950.
- Naringenin <=> Naringenin 7-O-beta-D-glucoside. Naringenin 7-O-beta-D-glucoside + H2O <=> Naringenin + beta-D-Glucose (R13081, EC 3.2.1.21). Catalysed by beta-glucosidase: FBF35_04470, FBF35_08775.
- (S)-4-Hydroxymandelonitrile <=> Dhurrin. Dhurrin + H2O <=> (S)-4-Hydroxymandelonitrile + beta-D-Glucose (R10035, EC 3.2.1.21). Catalysed by beta-glucosidase: FBF35_04470, FBF35_08775.
- Galactosylceramide <=> GM4. Galactosylceramide + N-Acetylneuraminate <=> GM4 + H2O (R04018, EC 3.2.1.18). Catalysed by sialidase-1: FBF35_06840.
- Propanoate <=> Propanoyl phosphate. ATP + Propanoate <=> ADP + Propanoyl phosphate (R01353, EC 2.7.2.1). Catalysed by acetate kinase: FBF35_08300.
- D-Tagatose 6-phosphate <=> D-Tagatose 1,6-bisphosphate. D-Tagatose 6-phosphate + ATP <=> D-Tagatose 1,6-bisphosphate + ADP (R03236, EC 2.7.1.11). Catalysed by 6-phosphofructokinase 1: FBF35_08280.
- D-Tagatose 6-phosphate <=> D-Tagatose 1,6-bisphosphate. CTP + D-Tagatose 6-phosphate <=> CDP + D-Tagatose 1,6-bisphosphate (R03237, EC 2.7.1.11). Catalysed by 6-phosphofructokinase 1: FBF35_08280.
- D-Tagatose 6-phosphate <=> D-Tagatose 1,6-bisphosphate. UTP + D-Tagatose 6-phosphate <=> UDP + D-Tagatose 1,6-bisphosphate (R03238, EC 2.7.1.11). Catalysed by 6-phosphofructokinase 1: FBF35_08280.
- D-Tagatose 6-phosphate <=> D-Tagatose 1,6-bisphosphate. ITP + D-Tagatose 6-phosphate <=> IDP + D-Tagatose 1,6-bisphosphate (R03239, EC 2.7.1.11). Catalysed by 6-phosphofructokinase 1: FBF35_08280.
- myo-Inositol 4-phosphate <=> myo-Inositol. myo-Inositol 4-phosphate + H2O <=> myo-Inositol + Orthophosphate (R01186, EC 3.1.3.25). Catalysed by myo-inositol-1(or 4)-monophosphatase: FBF35_05220.
- Glycerone <=> Glycerone phosphate. Phosphoenolpyruvate + Glycerone <=> Pyruvate + Glycerone phosphate (R01012, EC 2.7.1.121). Catalysed by phosphoenolpyruvate---glycerone phosphotransferase subunit DhaK: dhaK (FBF35_06180), dhaK (FBF35_10290); phosphoenolpyruvate---glycerone phosphotransferase subunit DhaL: dhaL (FBF35_06175), FBF35_10285; phosphoenolpyruvate---glycerone phosphotransferase subunit DhaM: FBF35_06170.
- L-Glutamate 5-semialdehyde <=> L-Glutamate. L-Glutamate 5-semialdehyde + NAD+ + H2O <=> L-Glutamate + NADH + H+ (R00245, EC 1.2.1.88). Catalysed by RHH-type transcriptional regulator, proline utilization regulon repressor / proline dehydrogenase / delta 1-pyrroline-5-carboxylate dehydrogenase: FBF35_06420.
- D-Galactose <=> D-Tagatose (R13545, EC 5.3.1.4). Catalysed by L-arabinose isomerase: araA.
- UDP-L-arabinose <=> UDP-L-arabinofuranose (R09009, EC 5.4.99.9). Catalysed by UDP-galactopyranose mutase: glf.
- Lactose <=> alpha-D-Glucose + D-Galactose. Lactose + H2O <=> alpha-D-Glucose + D-Galactose (R01678, EC 3.2.1.23). Catalysed by beta-galactosidase: FBF35_01120, FBF35_08560.
- Raffinose <=> Sucrose. Raffinose + H2O <=> D-Galactose + Sucrose (R01103, EC 3.2.1.22). Catalysed by alpha-galactosidase: FBF35_01965.
- Raffinose <=> Melibiose. Raffinose + H2O <=> Melibiose + D-Fructose (R02410, EC 3.2.1.26). Catalysed by beta-fructofuranosidase: FBF35_02355.
- Melibiose <=> D-Glucose. Melibiose + H2O <=> D-Galactose + D-Glucose (R01101, EC 3.2.1.22). Catalysed by alpha-galactosidase: FBF35_01965.
- Stachyose <=> D-Gal alpha 1->6D-Gal alpha 1->6D-Glucose. Stachyose + H2O <=> D-Gal alpha 1->6D-Gal alpha 1->6D-Glucose + D-Fructose (R03635, EC 3.2.1.26). Catalysed by beta-fructofuranosidase: FBF35_02355.
- D-Gal alpha 1->6D-Gal alpha 1->6D-Glucose <=> D-Galactose. D-Gal alpha 1->6D-Gal alpha 1->6D-Glucose + H2O <=> D-Galactose + Melibiose (R05549, EC 3.2.1.22). Catalysed by alpha-galactosidase: FBF35_01965.
- Raffinose <=> Stachyose. Stachyose + H2O <=> Raffinose + D-Galactose (R03634, EC 3.2.1.22). Catalysed by alpha-galactosidase: FBF35_01965.
- sn-Glycerol 3-phosphate <=> Glycerol. sn-Glycerol 3-phosphate + H2O <=> Glycerol + Orthophosphate (R00841, EC 3.1.3.21). Catalysed by glycerol-1-phosphatase: FBF35_04930.
- sn-Glycerol 3-phosphate <=> Glycerone phosphate. sn-Glycerol 3-phosphate + NAD+ <=> Glycerone phosphate + NADH + H+ (R00842, EC 1.1.1.94). Catalysed by glycerol-3-phosphate dehydrogenase (NAD(P)+): FBF35_03830.
- sn-Glycerol 3-phosphate <=> Glycerone phosphate. sn-Glycerol 3-phosphate + NADP+ <=> Glycerone phosphate + NADPH + H+ (R00844, EC 1.1.1.94). Catalysed by glycerol-3-phosphate dehydrogenase (NAD(P)+): FBF35_03830.
- sn-Glycerol 3-phosphate <=> Glycerol. ATP + Glycerol <=> ADP + sn-Glycerol 3-phosphate (R00847, EC 2.7.1.30). Catalysed by glycerol kinase: glpK (FBF35_08975).
- sn-Glycerol 3-phosphate <=> Glycerone phosphate. sn-Glycerol 3-phosphate + FAD <=> Glycerone phosphate + FADH2 (R00848, EC 1.1.5.3). Catalysed by glycerol-3-phosphate dehydrogenase: glpA (FBF35_06270); glycerol-3-phosphate dehydrogenase subunit B: glpB (FBF35_06265); glycerol-3-phosphate dehydrogenase subunit C: FBF35_06260.
- 1,2-Diacyl-sn-glycerol <=> Phosphatidate. ATP + 1,2-Diacyl-sn-glycerol <=> ADP + Phosphatidate (R02240, EC 2.7.1.107). Catalysed by diacylglycerol kinase (ATP): FBF35_03810, FBF35_10100.
- N-Acetyl-D-glucosamine 6-phosphate <=> D-Glucosamine 6-phosphate. N-Acetyl-D-glucosamine 6-phosphate + H2O <=> D-Glucosamine 6-phosphate + Acetate (R02059, EC 3.5.1.25). Catalysed by N-acetylglucosamine-6-phosphate deacetylase: FBF35_04205.
- N-Acetyl-D-glucosamine 6-phosphate <=> N-Acetyl-D-mannosamine 6-phosphate (R02087, EC 5.1.3.9). Catalysed by N-acylglucosamine-6-phosphate 2-epimerase: FBF35_02130.
- Lactosylceramide <=> Globotriaosylceramide. H2O + Globotriaosylceramide <=> D-Galactose + Lactosylceramide (R05961, EC 3.2.1.22). Catalysed by alpha-galactosidase: FBF35_01965.
- Globotriaosylceramide <=> Globoside. H2O + Globoside <=> N-Acetyl-D-galactosamine + Globotriaosylceramide (R05963, EC 3.2.1.52). Catalysed by hexosaminidase: FBF35_07950, FBF35_09145.
- GM3 <=> GM2. GM2 + H2O <=> GM3 + N-Acetyl-D-galactosamine (R06004, EC 3.2.1.52). Catalysed by hexosaminidase: FBF35_07950, FBF35_09145.
- CDP-diacylglycerol <=> Phosphatidylglycerophosphate. CDP-diacylglycerol + sn-Glycerol 3-phosphate <=> CMP + Phosphatidylglycerophosphate (R01801, EC 2.7.8.5). Catalysed by CDP-diacylglycerol---glycerol-3-phosphate 3-phosphatidyltransferase: FBF35_05915, pgsA (FBF35_06715).
- Cardiolipin <=> Phosphatidylglycerol. 2 Phosphatidylglycerol <=> Cardiolipin + Glycerol (R07390, EC 2.7.8.-). Catalysed by cardiolipin synthase A/B: FBF35_06910, FBF35_10175.
- D-Glucose 6-phosphate <=> D-Glucose. ATP + D-Glucose <=> ADP + D-Glucose 6-phosphate (R00299, EC 2.7.1.2). Catalysed by glucokinase: FBF35_01925, FBF35_02125, FBF35_07130.
- D-Glucose 6-phosphate <=> D-Fructose 6-phosphate (R00771, EC 5.3.1.9). Catalysed by glucose-6-phosphate isomerase: FBF35_08275.
- Lactosylceramide <=> Glucosylceramide. Lactosylceramide + H2O <=> Glucosylceramide + D-Galactose (R03355, EC 3.2.1.23). Catalysed by beta-galactosidase: FBF35_01120, FBF35_08560.
- Lactosylceramide sulfate <=> Gangliotriaosylceramide-II3 sulfate. Gangliotriaosylceramide-II3 sulfate + H2O <=> Lactosylceramide sulfate + N-Acetyl-D-galactosamine (R12963, EC 3.2.1.52). Catalysed by hexosaminidase: FBF35_07950, FBF35_09145.
- Cys-Gly <=> Glycine + L-Cysteine. Cys-Gly + H2O <=> L-Cysteine + Glycine (R00899, EC 3.4.11.2). Catalysed by aminopeptidase N: pepN (FBF35_05390), pepN (FBF35_06280).
- R-S-Cysteinylglycine <=> S-Substituted L-cysteine. R-S-Cysteinylglycine + H2O <=> S-Substituted L-cysteine + Glycine (R04951, EC 3.4.11.2). Catalysed by aminopeptidase N: pepN.
- L-Fucose <=> L-Fuculose (R03163, EC 5.3.1.25, 5.3.1.3). Catalysed by L-fucose/D-arabinose isomerase: FBF35_02230.
- L-Asparagine <=> L-Aspartate. L-Asparagine + H2O <=> L-Aspartate + Ammonia (R00485, EC 3.5.1.1). Catalysed by L-asparaginase: FBF35_02750.
- ITP <=> IMP. ITP + H2O <=> IMP + Diphosphate (R00720, EC 3.6.1.66). Catalysed by XTP/dITP diphosphohydrolase: rdgB.
- ITP <=> IDP. ATP + IDP <=> ADP + ITP (R00722, EC 2.7.4.6). Catalysed by nucleoside-diphosphate kinase: FBF35_06165.
- Ethanol <=> Acetaldehyde. Ethanol + NADP+ <=> Acetaldehyde + NADPH + H+ (R00746, EC 1.1.1.2). Catalysed by alcohol dehydrogenase (NADP+): FBF35_03850.
- D-Sorbitol <=> D-Fructose. D-Sorbitol + NAD+ <=> D-Fructose + NADH + H+ (R00875, EC 1.1.1.14). Catalysed by L-iditol 2-dehydrogenase: FBF35_05100.
- Dolichyl phosphate D-mannose <=> GDP-mannose + Dolichyl phosphate. GDP-mannose + Dolichyl phosphate <=> GDP + Dolichyl phosphate D-mannose (R01009, EC 2.4.1.83). Catalysed by dolichol-phosphate mannosyltransferase: FBF35_05340.
- D-Ribose <=> D-Ribose 5-phosphate. ATP + D-Ribose <=> ADP + D-Ribose 5-phosphate (R01051, EC 2.7.1.15). Catalysed by ribokinase: FBF35_01780.
- O-Acetyl-L-homoserine <=> L-Homocysteine. O-Acetyl-L-homoserine + Hydrogen sulfide <=> L-Homocysteine + Acetate (R01287, EC 2.5.1.49). Catalysed by O-acetylhomoserine (thiol)-lyase: FBF35_01540.
- D-Xylose <=> D-Xylulose (R01432, EC 5.3.1.5). Catalysed by xylose isomerase: FBF35_10255.
- Deoxycytidine <=> dCMP. dCMP + H2O <=> Deoxycytidine + Orthophosphate (R01664, EC 3.1.3.5). Catalysed by 5'-nucleotidase: FBF35_00240, FBF35_08400; 5'-nucleotidase: FBF35_09155.
- (R)-S-Lactoylglutathione <=> (R)-Lactate. (R)-S-Lactoylglutathione + H2O <=> Glutathione + (R)-Lactate (R01736, EC 3.1.2.6). Catalysed by hydroxyacylglutathione hydrolase: FBF35_05765.
- O-Acetyl-L-homoserine <=> L-Homoserine. Acetyl-CoA + L-Homoserine <=> CoA + O-Acetyl-L-homoserine (R01776, EC 2.3.1.31). Catalysed by homoserine O-acetyltransferase/O-succinyltransferase: FBF35_01535.
- O-Acetyl-L-homoserine <=> L-Homocysteine. O-Acetyl-L-homoserine + Thiosulfate + Thioredoxin + H+ <=> L-Homocysteine + Sulfite + Thioredoxin disulfide + Acetate (R02026). Catalysed by cystathionine gamma-synthase: FBF35_01245; O-acetylhomoserine (thiol)-lyase: FBF35_01540.
- Nicotinamide-beta-riboside <=> Nicotinamide. Nicotinamide-beta-riboside + Orthophosphate <=> Nicotinamide + alpha-D-Ribose 1-phosphate (R02294, EC 2.4.2.1). Catalysed by purine-nucleoside phosphorylase: FBF35_03755; purine-nucleoside phosphorylase: deoD.
- Nicotinamide-beta-riboside <=> Nicotinamide D-ribonucleotide. Nicotinamide D-ribonucleotide + H2O <=> Nicotinamide-beta-riboside + Orthophosphate (R02323, EC 3.1.3.5). Catalysed by 5'-nucleotidase: FBF35_00240, FBF35_08400; 5'-nucleotidase: FBF35_09155.
- Nicotinamide D-ribonucleotide <=> NAD+. NAD+ + H2O <=> AMP + Nicotinamide D-ribonucleotide (R00103, EC 3.6.1.22). Catalysed by NAD+ diphosphatase: nudC.
- Nicotinamide D-ribonucleotide <=> NAD+. ATP + Nicotinamide D-ribonucleotide <=> Diphosphate + NAD+ (R00137, EC 2.7.7.18). Catalysed by nicotinate-nucleotide adenylyltransferase: FBF35_06310.
- Nicotinamide D-ribonucleotide <=> Nicotinate D-ribonucleotide. Nicotinamide D-ribonucleotide + H2O <=> Nicotinate D-ribonucleotide + Ammonia (R02322, EC 3.5.1.42). Catalysed by nicotinamide-nucleotide amidase: FBF35_06690.
- L-Rhamnulose <=> L-Rhamnulose 1-phosphate. ATP + L-Rhamnulose <=> ADP + L-Rhamnulose 1-phosphate (R03014, EC 2.7.1.5). Catalysed by rhamnulokinase: FBF35_02235.
- Deoxycytidine <=> Deoxyuridine. Deoxycytidine + H2O <=> Deoxyuridine + Ammonia (R02485, EC 3.5.4.5). Catalysed by cytidine deaminase: FBF35_08375.
- Deoxyuridine <=> dUMP. dUMP + H2O <=> Deoxyuridine + Orthophosphate (R02102, EC 3.1.3.5). Catalysed by 5'-nucleotidase: FBF35_00240, FBF35_08400; 5'-nucleotidase: FBF35_09155.
- Deoxyuridine <=> Uracil. Deoxyuridine + Orthophosphate <=> Uracil + 2-Deoxy-D-ribose 1-phosphate (R02484, EC 2.4.2.4, 2.4.2.1). Catalysed by thymidine phosphorylase: FBF35_08370; purine-nucleoside phosphorylase: FBF35_03755; purine-nucleoside phosphorylase: deoD.
- beta-D-Fructose 6-phosphate <=> alpha-D-Glucose 6-phosphate. alpha-D-Glucose 6-phosphate <=> beta-D-Fructose 6-phosphate (R02740, EC 5.3.1.9). Catalysed by glucose-6-phosphate isomerase: FBF35_08275.
- 2-Deoxy-D-ribose 5-phosphate <=> D-Glyceraldehyde 3-phosphate. 2-Deoxy-D-ribose 5-phosphate <=> D-Glyceraldehyde 3-phosphate + Acetaldehyde (R01066, EC 4.1.2.4). Catalysed by deoxyribose-phosphate aldolase: FBF35_08355.
- 2-Deoxy-D-ribose 5-phosphate <=> Deoxyribose. 2-Deoxy-D-ribose 5-phosphate + ADP <=> Deoxyribose + ATP (R02750, EC 2.7.1.15). Catalysed by ribokinase: FBF35_01780.
- UDP-N-acetylmuramoyl-L-alanine <=> UDP-N-acetylmuramoyl-L-alanyl-D-glutamate. ATP + UDP-N-acetylmuramoyl-L-alanine + D-Glutamate <=> ADP + Orthophosphate + UDP-N-acetylmuramoyl-L-alanyl-D-glutamate (R02783, EC 6.3.2.9). Catalysed by UDP-N-acetylmuramoylalanine--D-glutamate ligase: murD (FBF35_06550).
- UDP-N-acetylmuramoyl-L-alanyl-gamma-D-glutamyl-L-lysine <=> UDPMurNAc(oyl-L-Ala-D-gamma-Glu-L-Lys-D-Ala-D-Ala). ATP + UDP-N-acetylmuramoyl-L-alanyl-gamma-D-glutamyl-L-lysine + D-Alanyl-D-alanine <=> ADP + Orthophosphate + UDPMurNAc(oyl-L-Ala-D-gamma-Glu-L-Lys-D-Ala-D-Ala) (R04573, EC 6.3.2.10). Catalysed by UDP-N-acetylmuramoyl-tripeptide--D-alanyl-D-alanine ligase: FBF35_06560.
- UDPMurNAc(oyl-L-Ala-D-gamma-Glu-L-Lys-D-Ala-D-Ala) <=> MurAc(oyl-L-Ala-D-gamma-Glu-L-Lys-D-Ala-D-Ala)-diphospho-undecaprenol. UDPMurNAc(oyl-L-Ala-D-gamma-Glu-L-Lys-D-Ala-D-Ala) + di-trans,poly-cis-Undecaprenyl phosphate <=> UMP + MurAc(oyl-L-Ala-D-gamma-Glu-L-Lys-D-Ala-D-Ala)-diphospho-undecaprenol (R05629, EC 2.7.8.13). Catalysed by phospho-N-acetylmuramoyl-pentapeptide-transferase: FBF35_06555.
- MurAc(oyl-L-Ala-D-gamma-Glu-L-Lys-D-Ala-D-Ala)-diphospho-undecaprenol <=> Undecaprenyl-diphospho-N-acetylmuramoyl-(N-acetylglucosamine)-L-alanyl-gamma-D-glutamyl-L-lysyl-D-alanyl-D-alanine. MurAc(oyl-L-Ala-D-gamma-Glu-L-Lys-D-Ala-D-Ala)-diphospho-undecaprenol + UDP-N-acetyl-alpha-D-glucosamine <=> Undecaprenyl-diphospho-N-acetylmuramoyl-(N-acetylglucosamine)-L-alanyl-gamma-D-glutamyl-L-lysyl-D-alanyl-D-alanine + UDP (R05662, EC 2.4.1.227). Catalysed by UDP-N-acetylglucosamine--N-acetylmuramyl-(pentapeptide) pyrophosphoryl-undecaprenol N-acetylglucosamine transferase: murG.
- Undecaprenyl-diphospho-N-acetylmuramoyl-(N-acetylglucosamine)-L-alanyl-gamma-D-glutamyl-L-lysyl-D-alanyl-D-alanine <=> Undecaprenyl-diphospho-N-acetylmuramoyl-(N-acetylglucosamine)-L-alanyl-D-isoglutaminyl-L-lysyl-D-alanyl-D-alanine. ATP + Undecaprenyl-diphospho-N-acetylmuramoyl-(N-acetylglucosamine)-L-alanyl-gamma-D-glutamyl-L-lysyl-D-alanyl-D-alanine + Ammonia <=> ADP + Orthophosphate + Undecaprenyl-diphospho-N-acetylmuramoyl-(N-acetylglucosamine)-L-alanyl-D-isoglutaminyl-L-lysyl-D-alanyl-D-alanine (R05030, EC 6.3.5.13). Catalysed by lipid II isoglutaminyl synthase (glutamine-hydrolysing): FBF35_09215; lipid II isoglutaminyl synthase (glutamine-hydrolysing): FBF35_09220.
- XTP <=> Xanthosine 5'-phosphate. XTP + H2O <=> Xanthosine 5'-phosphate + Diphosphate (R02720, EC 3.6.1.66). Catalysed by XTP/dITP diphosphohydrolase: rdgB.
- Pantetheine <=> Pantetheine 4'-phosphate. ATP + Pantetheine <=> ADP + Pantetheine 4'-phosphate (R02971, EC 2.7.1.33). Catalysed by type I pantothenate kinase: FBF35_08535.
- 3-Mercaptolactate <=> Mercaptopyruvate. 3-Mercaptolactate + NAD+ <=> Mercaptopyruvate + NADH + H+ (R03104, EC 1.1.1.27). Catalysed by L-lactate dehydrogenase: FBF35_06645.
- UDP-N-acetylmuramoyl-L-alanine <=> UDP-N-acetylmuramate. ATP + UDP-N-acetylmuramate + L-Alanine <=> ADP + Orthophosphate + UDP-N-acetylmuramoyl-L-alanine (R03193, EC 6.3.2.8). Catalysed by UDP-N-acetylmuramate--alanine ligase: FBF35_06535.
- O-Acetyl-L-homoserine <=> L-Cystathionine. O-Acetyl-L-homoserine + L-Cysteine <=> L-Cystathionine + Acetate (R03217, EC 2.5.1.48). Catalysed by cystathionine gamma-synthase: FBF35_01245.
- 2-Carboxy-2,5-dihydro-5-oxofuran-2-acetate <=> 2-Oxo-2,3-dihydrofuran-5-acetate. 2-Carboxy-2,5-dihydro-5-oxofuran-2-acetate <=> 2-Oxo-2,3-dihydrofuran-5-acetate + CO2 (R03470, EC 4.1.1.44). Catalysed by 4-carboxymuconolactone decarboxylase: FBF35_09650.
- Carbamate <=> Carbamoyl phosphate. ATP + Carbamate <=> ADP + Carbamoyl phosphate (R01395, EC 6.3.5.5). Catalysed by carbamoyl-phosphate synthase large subunit: carB; carbamoyl-phosphate synthase small subunit: carA.
- D-Allose 6-phosphate <=> D-Allulose 6-phosphate (R09030, EC 5.3.1.6). Catalysed by ribose 5-phosphate isomerase B: FBF35_03355.
- L-Selenocysteine <=> L-Alanine + Hydrogen selenide. L-Selenocysteine + Reduced acceptor <=> Hydrogen selenide + L-Alanine + Acceptor (R03599, EC 4.4.1.16). Catalysed by cysteine desulfurase / selenocysteine lyase: sufS (FBF35_04990).
- Phylloquinone <=> Phylloquinol. Phylloquinone + NADH + H+ <=> Phylloquinol + NAD+ (R03816, EC 1.6.5.2). Catalysed by NAD(P)H dehydrogenase (quinone): FBF35_03725; NAD(P)H dehydrogenase (quinone): FBF35_10240.
- Glutaminyl-tRNA <=> L-Glutamyl-tRNA(Gln). Glutaminyl-tRNA + L-Glutamate + Orthophosphate + ADP <=> L-Glutamyl-tRNA(Gln) + L-Glutamine + ATP + H2O (R03905, EC 6.3.5.7). Catalysed by aspartyl-tRNA(Asn)/glutamyl-tRNA(Gln) amidotransferase subunit A: gatA (FBF35_06900); aspartyl-tRNA(Asn)/glutamyl-tRNA(Gln) amidotransferase subunit B: gatB (FBF35_06895); aspartyl-tRNA(Asn)/glutamyl-tRNA(Gln) amidotransferase subunit C: gatC (FBF35_06905).
- Globoside <=> alpha-D-Galactosyl-(1->4)-beta-D-galactosyl-(1->4)-beta-D-glucosyl-(1<->1)-ceramide. alpha-D-Galactosyl-(1->4)-beta-D-galactosyl-(1->4)-beta-D-glucosyl-(1<->1)-ceramide + N-Acetyl-D-galactosamine <=> Globoside + H2O (R04184, EC 3.2.1.52). Catalysed by hexosaminidase: FBF35_07950, FBF35_09145.
- alpha-D-Galactosyl-(1->4)-beta-D-galactosyl-(1->4)-beta-D-glucosyl-(1<->1)-ceramide <=> Lactosylceramide. alpha-D-Galactosyl-(1->4)-beta-D-galactosyl-(1->4)-beta-D-glucosyl-(1<->1)-ceramide + H2O <=> D-Galactose + Lactosylceramide (R03618, EC 3.2.1.22). Catalysed by alpha-galactosidase: FBF35_01965.
- N-Acetyl-D-galactosaminyl-(N-acetylneuraminyl)-D-galactosyl-D-glucosylceramide <=> GM3. N-Acetyl-D-galactosaminyl-(N-acetylneuraminyl)-D-galactosyl-D-glucosylceramide + H2O <=> GM3 + N-Acetyl-D-galactosamine (R04586, EC 3.2.1.52). Catalysed by hexosaminidase: FBF35_07950, FBF35_09145.
- GM3 <=> Lactosylceramide. Lactosylceramide + N-Acetylneuraminate <=> GM3 + H2O (R03491, EC 3.2.1.18). Catalysed by sialidase-1: FBF35_06840.
- L-Selenocysteine <=> L-Selenocystathionine. O-Phosphorylhomoserine + L-Selenocysteine <=> L-Selenocystathionine + Orthophosphate (R04944, EC 2.5.1.48). Catalysed by cystathionine gamma-synthase: FBF35_01245.
- L-Selenocystathionine <=> Selenohomocysteine. L-Selenocystathionine + H2O <=> Selenohomocysteine + Ammonia + Pyruvate (R04941, EC 4.4.1.13). Catalysed by cysteine-S-conjugate beta-lyase: FBF35_03760, FBF35_10265.
- Selenohomocysteine <=> L-Selenomethionine. Selenohomocysteine + 5-Methyltetrahydropteroyltri-L-glutamate <=> L-Selenomethionine + Tetrahydropteroyltri-L-glutamate (R09365, EC 2.1.1.14). Catalysed by 5-methyltetrahydropteroyltriglutamate--homocysteine methyltransferase: FBF35_03670, metE.
- L-Selenomethionine <=> Selenomethionyl-tRNA(Met). ATP + L-Selenomethionine + tRNA(Met) <=> AMP + Diphosphate + Selenomethionyl-tRNA(Met) (R04773, EC 6.1.1.10). Catalysed by methionyl-tRNA synthetase: FBF35_02350.
- L-Selenocysteine <=> L-Selenocystathionine. O-Succinyl-L-homoserine + L-Selenocysteine <=> L-Selenocystathionine + Succinate (R04946, EC 2.5.1.48). Catalysed by cystathionine gamma-synthase: FBF35_01245.
- GA2 <=> Lactosylceramide. GA2 + H2O <=> Lactosylceramide + N-Acetyl-D-galactosamine (R03492, EC 3.2.1.52). Catalysed by hexosaminidase: FBF35_07950, FBF35_09145.
- trans-3-Chloro-2-propene-1-ol <=> trans-1,3-Dichloropropene. trans-1,3-Dichloropropene + H2O <=> trans-3-Chloro-2-propene-1-ol + Hydrochloric acid (R05367, EC 3.8.1.5). Catalysed by haloalkane dehalogenase: FBF35_01020.
- cis-3-Chloro-2-propene-1-ol <=> cis-1,3-Dichloropropene. cis-1,3-Dichloropropene + H2O <=> cis-3-Chloro-2-propene-1-ol + Hydrochloric acid (R05368, EC 3.8.1.5). Catalysed by haloalkane dehalogenase: FBF35_01020.
- 2-Chloroethanol <=> 1,2-Dichloroethane. 1,2-Dichloroethane + H2O <=> 2-Chloroethanol + Hydrochloric acid (R05284, EC 3.8.1.5). Catalysed by haloalkane dehalogenase: FBF35_01020.
- Sorbitol 6-phosphate <=> Sorbose 1-phosphate. Sorbitol 6-phosphate + NADP+ <=> Sorbose 1-phosphate + NADPH + H+ (R03234, EC 1.1.1.-). Catalysed by L-sorbose 1-phosphate reductase: FBF35_02280.
- Sorbitol 6-phosphate <=> D-Fructose 6-phosphate. Sorbitol 6-phosphate + NAD+ <=> D-Fructose 6-phosphate + NADH + H+ (R07133, EC 1.1.1.140). Catalysed by sorbitol-6-phosphate 2-dehydrogenase: FBF35_02275.
- L-Allothreonine <=> Glycine. L-Allothreonine <=> Glycine + Acetaldehyde (R06171, EC 4.1.2.48). Catalysed by threonine aldolase: FBF35_02555.
- (R)-Lipoate <=> Lipoyl-AMP. ATP + (R)-Lipoate <=> Diphosphate + Lipoyl-AMP (R07770, EC 6.3.1.20). Catalysed by lipoate---protein ligase: FBF35_03680.
- 1D-chiro-Inositol <=> 1-Keto-D-chiro-inositol. 1D-chiro-Inositol + NAD+ <=> 1-Keto-D-chiro-inositol + NADH + H+ (R09951, EC 1.1.1.369). Catalysed by myo-inositol 2-dehydrogenase / D-chiro-inositol 1-dehydrogenase: iolG, FBF35_02930.
- Linamarin <=> Acetone cyanohydrin. Linamarin + H2O <=> Acetone cyanohydrin + beta-D-Glucose (R10040, EC 3.2.1.21). Catalysed by beta-glucosidase: FBF35_04470, FBF35_08775.
- (S)-2-Aminobutanoate <=> 2-Oxobutanoate. (S)-2-Aminobutanoate + 2-Oxoglutarate <=> 2-Oxobutanoate + L-Glutamate (R10991, EC 2.6.1.42). Catalysed by branched-chain amino acid aminotransferase: FBF35_03635.
- (R)-Lipoate <=> Enzyme N6-(lipoyl)lysine. ATP + (R)-Lipoate + [Lipoyl-carrier protein]-L-lysine <=> Protein N6-(lipoyl)lysine + AMP + Diphosphate (R11143, EC 6.3.1.20). Catalysed by lipoate---protein ligase: FBF35_03680.
- Dextran <=> Isomaltose (R11309, EC 3.2.1.11). Catalysed by dextranase: FBF35_01850, FBF35_06990.
- Isomaltose <=> D-Glucose. Isomaltose + H2O <=> alpha-D-Glucose + D-Glucose (R01718, EC 3.2.1.10). Catalysed by oligo-1,6-glucosidase: FBF35_01855, FBF35_05955.
- (R)-Lipoate <=> Lipoylprotein. ATP + (R)-Lipoate + Glycine cleavage system H <=> Lipoylprotein + AMP + Diphosphate (R12433, EC 6.3.1.20). Catalysed by lipoate---protein ligase: FBF35_03680.
- Dihydrolipoate <=> Dihydrolipoyl-AMP. ATP + Dihydrolipoate <=> Dihydrolipoyl-AMP + Diphosphate (R12434). Catalysed by lipoate---protein ligase: FBF35_03680.
- Daidzin <=> Daidzein. Daidzin + H2O <=> Daidzein + beta-D-Glucose (R13051, EC 3.2.1.21). Catalysed by beta-glucosidase: FBF35_04470, FBF35_08775.
- 1,3,4,6-Tetrachloro-1,4-cyclohexadiene + H2O <=> 2,4,5-Trichloro-2,5-cyclohexadiene-1-ol + Hydrochloric acid (R05369, EC 3.8.1.5). Catalysed by haloalkane dehalogenase: FBF35_01020.
- 2,4,5-Trichloro-2,5-cyclohexadiene-1-ol + H2O <=> 2,5-Dichloro-2,5-cyclohexadiene-1,4-diol + Hydrochloric acid (R05370, EC 3.8.1.5). Catalysed by haloalkane dehalogenase: FBF35_01020.

Other genes on the map
- atpB (FBF35_04150): F0F1 ATP synthase subunit A [K02108]
- atpF (FBF35_04160): F0F1 ATP synthase subunit B [K02109]
- atpE (FBF35_04155): ATP synthase F0 subunit C [K02110]
- FBF35_04170: F0F1 ATP synthase subunit alpha [K02111; EC 7.1.2.2, 7.2.2.1]
- atpD (FBF35_04180): F0F1 ATP synthase subunit beta [K02112; EC 7.1.2.2, 7.2.2.1]
- FBF35_04165: F0F1 ATP synthase subunit delta [K02113]
- FBF35_04185: F0F1 ATP synthase subunit epsilon [K02114]
- FBF35_04175: F0F1 ATP synthase subunit gamma [K02115]
- FBF35_02245: RbsD or FucU transport [K02431; EC 5.1.3.29]
- nagB (FBF35_07120): glucosamine-6-phosphate deaminase [K02564; EC 3.5.99.6]
- FBF35_06565: penicillin-binding protein 2 [K03587; EC 3.4.16.4]
- FBF35_04810: NAD(P)/FAD-dependent oxidoreductase [K03885; EC 1.6.5.9]
- FBF35_00530: penicillin-binding protein 2 [K05364]
- dacB (FBF35_01560): D-alanyl-D-alanine carboxypeptidase/D-alanyl-D-alanine-endopeptidase [K07259; EC 3.4.16.4, 3.4.21.-]
- FBF35_09805: DoxX family membrane protein [K16937; EC 1.8.5.2]
- FBF35_08430: N-acylglucosamine 2-epimerase [K18479; EC 5.3.1.31]
- FBF35_09720: N-acylglucosamine 2-epimerase [K18479; EC 5.3.1.31]

The pathway described above: Metabolic pathways - Schaalia odontolytica
KEGG pathway soo01100

Modules complete in this genome
- Valine/isoleucine biosynthesis, pyruvate => valine / 2-oxobutanoate => isoleucine (M00019)
- Serine biosynthesis, glycerate-3P => serine (M00020)
- Cysteine biosynthesis, serine => cysteine (M00021)
- De novo purine biosynthesis, PRPP + glutamine => IMP (M00048)
- Adenine ribonucleotide biosynthesis, IMP => ADP,ATP (M00049)
- Guanine ribonucleotide biosynthesis, IMP => GDP,GTP (M00050)
- Deoxyribonucleotide biosynthesis, ADP/GDP/CDP/UDP => dATP/dGTP/dCTP/dUTP (M00053)
- beta-Oxidation, acyl-CoA synthesis (M00086)
- NADH:quinone oxidoreductase, prokaryotes (M00144)
- Citrate cycle, second carbon oxidation, 2-oxoglutarate => oxaloacetate (M00011)
- Glycolysis, core module involving three-carbon compounds (M00002)
- Pentose phosphate pathway (Pentose phosphate cycle) (M00004)
- PRPP biosynthesis, ribose-5P => PRPP (M00005)
- Pentose phosphate pathway, oxidative phase, glucose-6P => ribulose-5P (M00006)
- Glycolysis (Embden-Meyerhof pathway), glucose => pyruvate (M00001)
- Pentose phosphate pathway, non-oxidative phase, fructose-6P => ribose-5P (M00007)
- Proline biosynthesis, glutamate => proline (M00015)
- Methionine biosynthesis, aspartate => homoserine => methionine (M00017)
- Threonine biosynthesis, aspartate => homoserine => threonine (M00018)
- Coenzyme A biosynthesis, pantothenate => CoA (M00120)
- UDP-Glc biosynthesis, Glc => UDP-Glc (M00549)
- Isoleucine biosynthesis, threonine => 2-oxobutanoate => isoleucine (M00570)
- F-type ATPase, prokaryotes and chloroplasts (M00157)
- Phosphate acetyltransferase-acetate kinase pathway, acetyl-CoA => acetate (M00579)
- Leucine biosynthesis, 2-oxoisovalerate => 2-oxoisocaproate (M00432)
- Fatty acid biosynthesis, elongation (M00083)
- Pyruvate oxidation, pyruvate => acetyl-CoA (M00307)
- Phosphatidylcholine (PC) biosynthesis, PE => PC (M00091)
- dTDP-L-Rha biosynthesis, Glc-1P => dTDP-L-Rha (M00793)
- Lipoic acid biosynthesis, plants and bacteria, octanoyl-ACP => dihydrolipoyl-E2/H (M00881)
- Proline degradation, proline => glutamate (M00970)
- UDP-GlcNAc biosynthesis, prokaryotes, Fru-6P => UDP-GlcNAc (M00909)
- Pyridoxal phosphate biosynthesis, R5P + glyceraldehyde-3P + glutamine => pyridoxal-P (M00916)
- UDP-MurNAc biosynthesis, Fru-6P => UDP-MurNAc (M00995)
- UDP-Galf biosynthesis, UDP-Glc => UDP-Galf (M01004)
- GDP-Man biosynthesis, Fru-6P => GDP-Man (M01000)

Related pathways
- Glycolysis / Gluconeogenesis; Citrate cycle (TCA cycle); Pentose phosphate pathway; Pentose and glucuronate interconversions; Fructose and mannose metabolism; Galactose metabolism; Fatty acid biosynthesis; Mycolic acid biosynthesis; Ubiquinone and other terpenoid-quinone biosynthesis; Oxidative phosphorylation; Arginine biosynthesis; Purine metabolism; Pyrimidine metabolism; Alanine, aspartate and glutamate metabolism; Glycine, serine and threonine metabolism; Monobactam biosynthesis; Cysteine and methionine metabolism; Valine, leucine and isoleucine degradation; Valine, leucine and isoleucine biosynthesis; Lysine biosynthesis; Arginine and proline metabolism; Carbapenem biosynthesis; Histidine metabolism; Tyrosine metabolism; Phenylalanine metabolism; Chlorocyclohexane and chlorobenzene degradation; Phenylalanine, tyrosine and tryptophan biosynthesis; Novobiocin biosynthesis; beta-Alanine metabolism; Taurine and hypotaurine metabolism; Selenocompound metabolism; Cyanoamino acid metabolism; D-Amino acid metabolism; Glutathione metabolism; Starch and sucrose metabolism; Other glycan degradation; Other types of O-glycan biosynthesis; Mannose type O-glycan biosynthesis; Amino sugar and nucleotide sugar metabolism; Streptomycin biosynthesis; Polyketide sugar unit biosynthesis; Acarbose and validamycin biosynthesis; O-Antigen nucleotide sugar biosynthesis; O-Antigen repeat unit biosynthesis; Exopolysaccharide biosynthesis; Peptidoglycan biosynthesis; Teichoic acid biosynthesis; Glycerolipid metabolism; Inositol phosphate metabolism; Glycerophospholipid metabolism; Sphingolipid metabolism; Pyruvate metabolism; Chloroalkane and chloroalkene degradation; Glyoxylate and dicarboxylate metabolism; Propanoate metabolism; Butanoate metabolism; C5-Branched dibasic acid metabolism; One carbon pool by folate; Methane metabolism; Carbon fixation by Calvin cycle; Other carbon fixation pathways; Thiamine metabolism; Riboflavin metabolism; Vitamin B6 metabolism; Nicotinate and nicotinamide metabolism; Pantothenate and CoA biosynthesis; Biotin metabolism; Lipoic acid metabolism; Folate biosynthesis; Porphyrin metabolism; Terpenoid backbone biosynthesis; Limonene degradation; Nitrogen metabolism; Sulfur metabolism; Degradation of flavonoids; Biosynthesis of various plant secondary metabolites
